Citric Acid Cycle in Pseudomonas ogarae
Subsystem of KBase model GCF_000237065.1, a genome-scale metabolic model of Pseudomonas ogarae. It holds 3 reactions and 6 genes.
The model file names no subsystems; reactions are grouped by the subsystem or pathway that their identifiers have in BiGG, VMH, KEGG or MetaCyc, so a group may be only a fragment of its pathway.

- Fumarate + 2-Demethylmenaquinol 8 <-> Succinate + 2-Demethylmenaquinone 8 in the cytosol. fumarate reductase (EC 1.3.99.1), encoded by PSF113_RS51955 or (PSF113_RS51960 and PSF113_RS51965) or (PSF113_RS51950 and PSF113_RS51955).
- Fumarate + Menaquinol 8 <-> Succinate + Menaquinone 8 in the cytosol. fumarate reductase (EC 1.3.99.1), encoded by PSF113_RS51955 or (PSF113_RS51960 and PSF113_RS51965) or (PSF113_RS51950 and PSF113_RS51955).
- L-Malate + Menaquinone 8 -> Oxaloacetate + Menaquinol 8 in the cytosol. Malate dehydrogenase (menaquinone 8 as acceptor) (EC 1.1.99.16), encoded by PSF113_RS55330 and PSF113_RS45440.

Genes: PSF113_RS51955, PSF113_RS51960, PSF113_RS51965, PSF113_RS51950, PSF113_RS55330, PSF113_RS45440